Path2Models BMID000000142259: Glycerophospholipid metabolism
Organism: Edwardsiella tarda C07-087
29 reactions and 23 genes.
The model assigns no subsystems; reactions are grouped by the KEGG pathway of their KEGG reaction, so a group may be only a fragment of its pathway. Arrows are two-way because the pipeline did not curate directions.

reaction | equation | compartment | EC | gene rule | PMID
MNXR58187_i: CDP-diacylglycerol:L-serine 3-phosphatidyltransferase | H(+) + CMP + 3-sn-phosphatidyl-L-serine <-> a CDP-diacylglycerol + L-serine | intracellular | 2.7.8.8 | ETAC_02700 | -
MNXR5890_i: CTP:phosphatidate cytidyltransferase | H(+) + diphosphate(3-) + a CDP-diacylglycerol <-> H(+) + a 1,2-diacylglycerol-3-phosphate + CTP(3-) | intracellular | 2.7.7.41 | ETAC_03590 | -
MNXR7806_i: acyl-CoA:1-acyl-sn-glycerol-3-phosphate 2-O-acyltransferase | a 1,2-diacylglycerol-3-phosphate + CoA <-> 1-acyl-sn-glycerol 3-phosphate + acyl-CoA | intracellular | 2.3.1.51 | ETAC_00835 | -
MNXR6027_i: acyl-CoA:sn-glycerol-3-phosphate 1-O-acyltransferase | CoA + 1-acyl-sn-glycerol 3-phosphate <-> acyl-CoA + sn-glycerol 3-phosphate(2-) | intracellular | 2.3.1.15 | ETAC_00915 or ETAC_02230 or ETAC_09985 | -
MNXR2803_i: sn-Glycero-3-phosphoethanolamine glycerophosphohydrolase | H2O + sn-glycero-3-phosphoethanolamine zwitterion <-> H(+) + ethanolamine + sn-glycerol 3-phosphate(2-) | intracellular | 3.1.4.2, 3.1.4.46 | ETAC_14860 or ETAC_15825 | -
MNXR57369_i: L-1-phosphatidylethanolamine:L-serine phosphatidyltransferase | ethanolamine + 3-sn-phosphatidyl-L-serine <-> sn-glycero-3-phosphoethanolamine zwitterion + L-serine | intracellular | 2.7.8.29 | ETAC_01485 or ETAC_08830 | -
MNXR56216_i: Phosphatidylethanolamine 2-acylhydrolase | H2O + sn-glycero-3-phosphoethanolamine zwitterion <-> H(+) + fatty acid anion + 1-acyl-sn-glycero-3-phosphoethanolamine | intracellular | 3.1.1.4 | ETAC_00500 | -
MNXR56256_i: Phosphatidylcholine 1-acylhydrolase | H(+) + 2-acylglycerophosphocholine + fatty acid anion <-> H(+) + a 1,2-diacyl-sn-glycero-3-phosphocholine + H2O | intracellular | 3.1.1.32 | ETAC_00500 | -
MNXR59236_i: Phosphatidylcholine 2-acylhydrolase | H(+) + fatty acid anion + 1-acylglycerophosphocholine <-> H(+) + a 1,2-diacyl-sn-glycero-3-phosphocholine + H2O | intracellular | 3.1.1.4 | ETAC_00500 | -
MNXR59587_i: Phosphatidylserine 1-acylhydrolase | H2O + 3-sn-phosphatidyl-L-serine <-> 2-acyl-sn-glycero-3-phosphoserine + fatty acid anion | intracellular | 3.1.1.32 | ETAC_00500 | -
MNXR56235_i: Phosphatidylethanolamine 1-acylhydrolase | H2O + sn-glycero-3-phosphoethanolamine zwitterion <-> H(+) + fatty acid anion + 2-acyl-sn-glycero-3-phosphoethanolamine | intracellular | 3.1.1.32 | ETAC_00500 | -
MNXR56242_i: 1-Acyl-sn-glycero-3-phosphoethanolamine aldehydohydrolase | H2O + 1-acyl-sn-glycero-3-phosphoethanolamine <-> H(+) + sn-glycero-3-phosphoethanolamine zwitterion + fatty acid anion | intracellular | 3.1.1.5 | ETAC_15960 | -
MNXR5602_i: L-2-Lysophosphatidylethanolamine aldehydohydrolase | H2O + 2-acyl-sn-glycero-3-phosphoethanolamine <-> sn-glycero-3-phosphoethanolamine zwitterion + fatty acid anion | intracellular | 3.1.1.5 | ETAC_15960 | -
MNXR56382_i: R02744 | H2O + 2-acylglycerophosphocholine <-> H(+) + L-alpha-glycerophosphocholine + fatty acid anion | intracellular | 3.1.1.5 | ETAC_15960 | -
MNXR54747_i: 1-Acyl-sn-glycero-3-phosphocholine acylhydrolase | H2O + 1-acylglycerophosphocholine <-> L-alpha-glycerophosphocholine + fatty acid anion | intracellular | 3.1.1.4, 3.1.1.5 | ETAC_15960 | -
MNXR2802_i: sn-Glycero-3-phosphocholine glycerophosphohydrolase | H2O + L-alpha-glycerophosphocholine <-> H(+) + sn-glycerol 3-phosphate(2-) + choline | intracellular | 3.1.4.2, 3.1.4.46 | ETAC_14860 or ETAC_15825 | -
MNXR2438_i: sn-Glycerol-3-phosphate:NAD+ 2-oxidoreductase | H(+) + NADH(2-) + glycerone phosphate <-> sn-glycerol 3-phosphate(2-) + NAD(+) | intracellular | 1.1.1.261, 1.1.1.8, 1.1.1.94 | ETAC_16610 | -
MNXR2439_i: sn-Glycerol-3-phosphate:NADP+ 2-oxidoreductase | H(+) + NADPH + glycerone phosphate <-> NADP(+) + sn-glycerol 3-phosphate(2-) | intracellular | 1.1.1.261, 1.1.1.94 | ETAC_16610 | -
MNXR55514_i: sn-Glycerol-3-phosphate:(acceptor) 2-oxidoreductase | H(+) + sn-glycerol 3-phosphate(2-) + FAD <-> H(+) + FADH2 + glycerone phosphate | intracellular | 1.1.5.3, 1.1.99.5 | ETAC_14840 or ETAC_14845 or ETAC_14850 or ETAC_15800 | -
MNXR56093_i: Phosphatidylglycerophosphate phosphohydrolase | H2O + 3-(3-sn-phosphatidyl)-sn-glycerol 1-phosphate <-> sn-glycerol 3-phosphate(2-) + phosphate | intracellular | 3.1.3.27 | ETAC_04665 | -
MNXR1099_i: CDP-diacylglycerol:sn-glycerol-3-phosphate 3-phosphatidyltransferase | H(+) + CMP + 3-(3-sn-phosphatidyl)-sn-glycerol 1-phosphate <-> a CDP-diacylglycerol + sn-glycerol 3-phosphate(2-) | intracellular | 2.7.8.5 | ETAC_09460 | -
MNXR6664_i: CDP-diacylglycerol phosphatidylhydrolase | H2O + a CDP-diacylglycerol <-> 2 H(+) + a 1,2-diacylglycerol-3-phosphate + CMP | intracellular | 3.6.1.26 | ETAC_16100 | -
MNXR1417_i: ATP:1,2-diacylglycerol 3-phosphotransferase | H(+) + a 1,2-diacylglycerol-3-phosphate + ADP <-> ATP + 1,2-diacyl-sn-glycerol | intracellular | 2.7.1.107 | ETAC_00920 | -
MNXR4097_i: 1,2-diacyl-sn-glycerol 3-phosphate phosphohydrolase | 1,2-diacyl-sn-glycerol + phosphate <-> a 1,2-diacylglycerol-3-phosphate + H2O | intracellular | 3.1.3.4, 3.1.3.81 | ETAC_00920 | -
MNXR61271_i: CTP:1,2-diacyl-sn-glycerol 3-phosphotransferase | H(+) + a 1,2-diacylglycerol-3-phosphate + CDP <-> 1,2-diacyl-sn-glycerol + CTP(3-) | intracellular | 2.7.1.174 | ETAC_00920 | -
MNXR59314_i: CDP-diacylglycerol:phosphatidylglycerol 3-phosphatidyltransferase | H(+) + CMP + a cardiolipin <-> a CDP-diacylglycerol + sn-glycerol 3-phosphate(2-) | intracellular | 2.7.8.-, 2.7.8.5 | ETAC_07120 | -
MNXR56282_i: R07390 | alditol + a cardiolipin <-> 2 sn-glycerol 3-phosphate(2-) | intracellular | 2.7.8.- | ETAC_07120 | -
MNXR56304_i: Phsophatidyl-L-serine carboxy-lyase | H(+) + 3-sn-phosphatidyl-L-serine <-> CO(2) + sn-glycero-3-phosphoethanolamine zwitterion | intracellular | 4.1.1.65 | ETAC_01485 or ETAC_08830 | -
MNXR59726_i: 2-Acyl-sn-glycero-3-phosphoethanolamine O-acyltransferase | 2-acyl-sn-glycero-3-phosphoethanolamine + acyl-[acyl-carrier protein] <-> sn-glycero-3-phosphoethanolamine zwitterion + holo-[acyl-carrier protein] | intracellular | 2.3.1.40 | ETAC_13910 | -